pyruvate fermentation to butanoate in an organism or community that the file does not name
Subsystem of output_orthofinder_from_UTI89 (PaulineGHG/aucomana), a genome-scale metabolic model of an organism or community that the file does not name. It holds 3 reactions and 6 genes.

1. putative electron transport protein YccM (PYRUFLAVREDUCT-RXN)
   2 an oxidized ferredoxin [iron-sulfur] cluster + pyruvate + CoA ⇌ acetyl-CoA + CO2 + 2 a reduced ferredoxin [iron-sulfur] cluster + H+  (cytosol)
   Genes: SF0994

2. acetyl-CoA acetyltransferase (ACETYL-COA-ACETYLTRANSFER-RXN)
   2 acetyl-CoA ⇌ CoA + acetoacetyl-CoA  (cytosol)
   Genes: (SF2854) or (SF3921) or (SF2420)

3. putative enzyme (RXN-11662)
   (S)-3-hydroxybutanoyl-CoA + NAD+ ⇌ acetoacetyl-CoA + NADH + H+  (cytosol)
   Genes: (SF2419) or (SF3922)

Genes: SF2854, SF3921, SF2420, SF0994, SF2419, SF3922